One subsystem of AGORA2 Salmonella enterica subsp enterica serovar Paratyphi A str AKU 12601, a genome-scale metabolic model of Salmonella enterica subsp enterica serovar Paratyphi A str AKU 12601, version 2.01: 3 reactions and 6 genes.

reaction | equation | compartment | EC | gene rule | PMID
Superoxide Dismutase | 2 H+ + 2 superoxide => Hydrogen peroxide + O2 | cytosol | 1.15.1.1 | SSPA_RS19730 or SSPA_RS07115 or SSPA_RS07070 | -
hydrogen peroxide reductase (thioredoxin) | Hydrogen peroxide + Reduced thioredoxin => 2 H2O + Oxidized thioredoxin | cytosol | 1.11.1.7 | SSPA_RS19025 | -
Hydrogen-Peroxide:Hydrogen-Peroxide Oxidoreductase Ec:1.11.1.6 | 2 Hydrogen peroxide => 2 H2O + O2 | cytosol | 1.11.1.6 | SSPA_RS07625 or SSPA_RS20005 | -

Genes: SSPA_RS19730, SSPA_RS07115, SSPA_RS07070, SSPA_RS19025, SSPA_RS07625, SSPA_RS20005

Subsystem: ROS detoxification